AGORA2 Enterococcus faecium LCT EF128: Tyrosine metabolism
Organism: Enterococcus faecium LCT EF128
8 reactions and 17 genes.

- 3,4-Dihydroxymandelaldehyde + H+ + NADH <=> 3,4-Dihydroxyphenylethyleneglycol + NAD+ in the cytosol. 3, 4-Dihydroxyphenylethyleneglycol:NAD+ Oxidoreductase (EC 1.1.1.1), encoded by Y7G_RS0110235 or E6A31_RS00955 [WP_002294206.1] or E6A31_RS13330 [WP_002288131.1] or WP_002287572.1 or Y7G_RS0101210.
- L-dopa + H+ => CO2 + Dopamine in the cytosol. 3-Hydroxy-L-Tyrosine Carboxy-Lyase (EC 4.1.1.28), encoded by 1178528.3.307.peg or 1178528.3.371.peg.
- NAD+ + Prephenate => 3-(4-hydroxyphenyl)pyruvate + CO2 + NADH in the cytosol. prephenate dehydrogenase (EC 1.3.1.12), encoded by 1178528.3.1048_15.peg.
- 2 3-(4-hydroxyphenyl)pyruvate + O2 => 2 4-hydroxyphenylacetate + 2 CO2 in the cytosol. 4-Hydroxyphenylpyruvate:oxygen oxidoreductase (decarboxylating), encoded by Y7G_RS0100285 or spxB [WP_002288384.1].
- 2-Oxoglutarate + L-tyrosine <=> 3-(4-hydroxyphenyl)pyruvate + L-glutamate in the cytosol. Tyrosine Transaminase (EC 2.6.1.1, 2.6.1.5, 2.6.1.57, 2.6.1.9), encoded by 1178528.3.442_18.peg or 1178528.3.510_21.peg or 1178528.3.686_21.peg or 1178528.3.832_21.peg.
- NADP+ + Prephenate => 3-(4-hydroxyphenyl)pyruvate + CO2 + NADPH in the cytosol. PrephenateNADP+ oxidoreductase(decarboxylating) (EC 1.3.1.13), encoded by Y7G_RS0105385.
- ATP + H+ + Protein tyrosine <=> Protein Tyrosine Phosphate + ADP in the cytosol. ATP:[protein]-L-tyrosine O-phosphotransferase (receptor-type), encoded by E6A31_RS11425 [WP_002294601.1] or WP_002296065.1.
- H+ + L-tyrosine => CO2 + Tyramine in the cytosol. L-Tyrosine Carboxy-Lyase (EC 4.1.1.25, 4.1.1.28), encoded by 1178528.3.307.peg or 1178528.3.371.peg.